One subsystem of 218496.4 (emmamglass/reconstructor), a genome-scale metabolic model of Tropheryma whipplei TW08/27: 5 reactions and 4 genes.
The model file names no subsystems; reactions are grouped by the subsystem or pathway that their identifiers have in BiGG, VMH, KEGG or MetaCyc, so a group may be only a fragment of its pathway.
The model names genes by KEGG entries, such as twh:TWT_506. These are probably homologs, not this organism's own genes.

reaction | equation | compartment | EC | gene rule | PMID
1.1.1.8-RXN | NAD + Glycerol-3-phosphate <-> NADH + H+ + Glycerone-phosphate | cytosol | 1.1.1.8, 1.1.1.94 | twh:TWT_506 | -
Glycerol-3-Phosphate Dehydrogenase (Nad(P)+)-(Nadp) | NADP + Glycerol-3-phosphate <-> NADPH + H+ + Glycerone-phosphate | cytosol | 1.1.1.94 | twh:TWT_506 | -
CTP:phosphatidate cytidyltransferase | CTP + 1,2-diacyl-sn-glycerol 3-phosphate <-> PPi + CDP-diacylglycerol | cytosol | 2.7.7.41 | tws:TW322 | -
CDPdiacylglycerol:sn-glycerol-3-phosphate 3-phosphatidyltransferase | Glycerol-3-phosphate + CDP-diacylglycerol <-> CMP + Phosphatidylglycerophosphate + H+ | cytosol | 2.7.8.5 | twh:TWT_612 | -
cardiolipin synthase | 2 Phosphatidylglycerol <-> Glycerol + Cardiolipin | cytosol | 2.7.8.- | tws:TW074 | -

Genes: twh:TWT_612, twh:TWT_506, tws:TW322, tws:TW074

Subsystem: Glycerophospholipid metabolism